Zeatin biosynthesis in Cyanobacterium aponinum (strain PCC 10605)
Subsystem of Path2Models BMID000000142832, a genome-scale metabolic model of Cyanobacterium aponinum (strain PCC 10605). It holds 1 reaction and 1 gene.
The model assigns no subsystems; reactions are grouped by the KEGG pathway of their KEGG reaction, so a group may be only a fragment of its pathway. Arrows are two-way because the pipeline did not curate directions.

1. delta2-isopentenyl-diphosphate:tRNA isopentenyltransferase, EC 2.5.1.75, 2.5.1.8
   Dimethylallyl diphosphate + polynucleotide ⇌ diphosphate(3-) + tRNA containing 6-isopentenyladenosine  (intracellular)
   Genes: Cyan10605_2642
   KEGG R01122